CoA synthesis in Lactobacillus pentosus KCA1
Subsystem of AGORA 1.03 Lactobacillus pentosus KCA1, a genome-scale metabolic model of Lactobacillus pentosus KCA1. It holds 11 reactions and 12 genes.

- apoprotein + CoA → acyl carrier protein + H+ + adenosine 3,5-bismonophosphate(4-) in the cytosol. acyl-carrier protein synthase (EC 2.7.8.7), encoded by g.24585.CDS.520.
- ATP + (R)-Pantothenate → D-4-Phosphopantothenate + ADP + H+ in the cytosol. Pantothenate Kinase (EC 2.7.1.33), encoded by 1136177.4.peg.332.
- D-4-Phosphopantothenate + ATP + L-cysteine → N-((R)-4-Phosphopantothenoyl)-L-cysteine + AMP + H+ + Diphosphate in the cytosol. Phosphopantothenate-Cysteine Ligase (EC 6.3.2, 6.3.2.5), encoded by 1136177.4.peg.994.
- N-((R)-4-Phosphopantothenoyl)-L-cysteine + H+ → CO2 + Pantetheine 4-phosphate in the cytosol. Phosphopantothenoylcysteine Decarboxylase (EC 4.1.1.36), encoded by 1136177.4.peg.994.
- ATP + H+ + Pantetheine 4-phosphate → Dephospho-CoA + Diphosphate in the cytosol. Phosphopantetheine Adenylyltransferase (Ec 2.7.7.3), encoded by 1136177.4.peg.1431 or 1136177.4.peg.2352.
- ATP + Dephospho-CoA → ADP + CoA + H+ in the cytosol. Dephospho Coenzyme A Kinase (EC 2.7.1.24), encoded by 1136177.4.peg.896.
- ATP + pantetheine ⇌ ADP + H+ + Pantetheine 4-phosphate in the cytosol. ATP:Pantothenate 4-Phosphotransferase, encoded by g.24585.CDS.387.
- D-4-Phosphopantothenate + CTP + L-cysteine → N-((R)-4-Phosphopantothenoyl)-L-cysteine + CMP + H+ + Diphosphate in the cytosol. (R)-4-Phosphopantothenate:L-Cysteine Ligase Ec:6.3.2.5, encoded by g.24585.CDS.1336.
- 2-Dehydropantoate ⇌ 3-methyl-2-oxobutanoate + formaldehyde in the cytosol. 2 dehydropantoate formaldehyde lyase 3 methyl 2 oxobutanoate forming, encoded by g.24585.CDS.2598.
- 3-methyl-2-oxobutanoate + H2O + 5,10-Methylenetetrahydrofolate → 2-Dehydropantoate + 5,6,7,8-Tetrahydrofolate in the cytosol. 3-methyl-2-oxobutanoate hydroxymethyltransferase (EC 2.1.2.11), encoded by g.24585.CDS.2598.
- 2-Dehydropantoate + H+ + NADPH ⇌ NADP+ + (R)-Pantoate in the cytosol. 2 dehydropantoate 2 reductase, encoded by 1136177.4.peg.1984 or 1136177.4.peg.1999 or 1136177.4.peg.2223.